Pathway: 2-Oxocarboxylic acid metabolism - Dermacentor albipictus (winter tick)
KEGG pathway dalb01210
Organism: Dermacentor albipictus (winter tick) (Eukaryotes > Animals > other Arthropods > Chelicerates)
Genes are placed on KEGG's reference pathway by orthology. The organism may not use every step.
Class: Pathway map

## Citrate cycle, first carbon oxidation, oxaloacetate => 2-oxoglutarate (module M00010, complete in this genome)
Step 1: Oxaloacetate + Acetyl-CoA => Citrate. Citrate + CoA <=> Acetyl-CoA + H2O + Oxaloacetate (R00351, EC 2.3.3.1). Catalysed by citrate synthase: kdn (135915315).
Step 2: Citrate => Isocitrate. Citrate <=> cis-Aconitate + H2O (R01325, EC 4.2.1.3). Catalysed by aconitate hydratase: 135898630, 135917012. Then: Isocitrate <=> cis-Aconitate + H2O (R01900, EC 4.2.1.3). Catalysed by aconitate hydratase: 135898630, 135917012. Alternatively: Citrate <=> Isocitrate (R01324, EC 4.2.1.3). Catalysed by aconitate hydratase: 135898630, 135917012.
Step 3: Isocitrate => 2-Oxoglutarate. Isocitrate + NADP+ <=> Oxalosuccinate + NADPH + H+ (R01899, EC 1.1.1.42). Catalysed by isocitrate dehydrogenase: 135901441, 135901444, 135901927, 135908355, 135910166, 135919728. Then: Oxalosuccinate <=> 2-Oxoglutarate + CO2 (R00268, EC 1.1.1.42). Catalysed by isocitrate dehydrogenase: 135901441, 135901444, 135901927, 135908355, 135910166, 135919728. Alternatively: Isocitrate + NADP+ <=> 2-Oxoglutarate + CO2 + NADPH + H+ (R00267, EC 1.1.1.42). Catalysed by isocitrate dehydrogenase: 135901441, 135901444, 135901927, 135908355, 135910166, 135919728. Alternatively: Isocitrate + NAD+ <=> 2-Oxoglutarate + CO2 + NADH + H+ (R00709, EC 1.1.1.41). Catalysed by isocitrate dehydrogenase (NAD+): 135901116, 135903657, Idh3a (135909603), 135921828, 139059957.

## Further reactions
* 3-Methyl-2-oxobutanoic acid <=> L-Valine. L-Valine + 2-Oxoglutarate <=> 3-Methyl-2-oxobutanoic acid + L-Glutamate (R01214, EC 2.6.1.42). Catalysed by branched-chain amino acid aminotransferase: Bcat (135902930).
* (S)-3-Methyl-2-oxopentanoic acid <=> L-Isoleucine. L-Isoleucine + 2-Oxoglutarate <=> (S)-3-Methyl-2-oxopentanoic acid + L-Glutamate (R02199, EC 2.6.1.42). Catalysed by branched-chain amino acid aminotransferase: Bcat.
* 2-Oxoglutarate <=> L-Glutamate. L-Alanine + 2-Oxoglutarate <=> Pyruvate + L-Glutamate (R00258, EC 2.6.1.2). Catalysed by alanine transaminase: 135898048.
* Links 2-Oxoglutarate + L-Phenylalanine and L-Glutamate + Phenylpyruvate. L-Phenylalanine + 2-Oxoglutarate <=> Phenylpyruvate + L-Glutamate (R00694, EC 2.6.1.1). Catalysed by aspartate aminotransferase, cytoplasmic: Got1 (135901472); aspartate aminotransferase, mitochondrial: Got2 (135906268).
* Links 2-Oxoglutarate + L-Tyrosine and L-Glutamate + 3-(4-Hydroxyphenyl)pyruvate. L-Tyrosine + 2-Oxoglutarate <=> 3-(4-Hydroxyphenyl)pyruvate + L-Glutamate (R00734, EC 2.6.1.1). Catalysed by aspartate aminotransferase, cytoplasmic: Got1; aspartate aminotransferase, mitochondrial: Got2.
* 2-Oxoglutarate => Succinyl-CoA. 2-Oxoglutarate + CoA + NAD+ <=> Succinyl-CoA + CO2 + NADH + H+ (R08549, EC 1.2.1.105). Catalysed by 2-oxoglutarate dehydrogenase E1 component: Ogdh (135907044); dihydrolipoyl dehydrogenase: 135909237; 2-oxoglutarate dehydrogenase E2 component (dihydrolipoamide succinyltransferase): 135905694.
* 2-Oxoadipate => Glutaryl-CoA. 2-Oxoadipate + CoA + NAD+ <=> Glutaryl-CoA + CO2 + NADH + H+ (R01933, EC 1.2.1.-). Catalysed by dihydrolipoyl dehydrogenase: 135909237; 2-oxoglutarate dehydrogenase E2 component (dihydrolipoamide succinyltransferase): 135905694; 2-oxoadipate dehydrogenase E1 component: 135897552.
* Pyruvate => Acetyl-CoA. Pyruvate + CoA + NAD+ <=> Acetyl-CoA + CO2 + NADH + H+ (R00209, EC 1.2.1.104). Catalysed by pyruvate dehydrogenase E1 component subunit alpha: 139060009; pyruvate dehydrogenase E1 component subunit beta: Pdhb (135919313); dihydrolipoyl dehydrogenase: 135909237; pyruvate dehydrogenase E2 component (dihydrolipoyllysine-residue acetyltransferase): muc (139057465).
* 3-Methyl-2-oxobutanoic acid => 2-Methylpropanoyl-CoA. 3-Methyl-2-oxobutanoic acid + CoA + NAD+ <=> 2-Methylpropanoyl-CoA + CO2 + NADH + H+ (R01210, EC 1.2.1.25). Catalysed by 2-oxoisovalerate dehydrogenase E1 component subunit alpha: BckdhA (135904408); 2-oxoisovalerate dehydrogenase E1 component subunit beta: BckdhB (135902326); dihydrolipoyl dehydrogenase: 135909237; 2-oxoisovalerate dehydrogenase E2 component (dihydrolipoyl transacylase): Dbct (135911112).
* 2-Oxobutanoate <=> (S)-2-Aminobutanoate. (S)-2-Aminobutanoate + 2-Oxoglutarate <=> 2-Oxobutanoate + L-Glutamate (R10991, EC 2.6.1.42). Catalysed by branched-chain amino acid aminotransferase: Bcat.
* 2-Oxobutanoate <=> (S)-2-Aminobutanoate. L-Alanine + 2-Oxobutanoate <=> Pyruvate + (S)-2-Aminobutanoate (R10992, EC 2.6.1.44). Catalysed by alanine-glyoxylate transaminase / (R)-3-amino-2-methylpropionate-pyruvate transaminase: 139050987.
* (S)-3-Methyl-2-oxopentanoic acid => (S)-2-Methylbutanoyl-CoA. (S)-3-Methyl-2-oxopentanoic acid + CoA + NAD+ <=> (S)-2-Methylbutanoyl-CoA + CO2 + NADH + H+ (R03171, EC 1.2.1.25). Catalysed by 2-oxoisovalerate dehydrogenase E1 component subunit alpha: BckdhA; 2-oxoisovalerate dehydrogenase E1 component subunit beta: BckdhB; dihydrolipoyl dehydrogenase: 135909237; 2-oxoisovalerate dehydrogenase E2 component (dihydrolipoyl transacylase): Dbct.
* Oxaloacetate <=> L-Aspartate. L-Aspartate + 2-Oxoglutarate <=> Oxaloacetate + L-Glutamate (R00355, EC 2.6.1.1). Catalysed by aspartate aminotransferase, cytoplasmic: Got1; aspartate aminotransferase, mitochondrial: Got2.
* 4-Methyl-2-oxopentanoate <=> L-Leucine. L-Leucine + 2-Oxoglutarate <=> 4-Methyl-2-oxopentanoate + L-Glutamate (R01090, EC 2.6.1.42). Catalysed by branched-chain amino acid aminotransferase: Bcat.
* 4-Methyl-2-oxopentanoate => 3-Methylbutanoyl-CoA. 4-Methyl-2-oxopentanoate + CoA + NAD+ <=> 3-Methylbutanoyl-CoA + CO2 + NADH + H+ (R01651, EC 1.2.1.25). Catalysed by 2-oxoisovalerate dehydrogenase E1 component subunit alpha: BckdhA; 2-oxoisovalerate dehydrogenase E1 component subunit beta: BckdhB; dihydrolipoyl dehydrogenase: 135909237; 2-oxoisovalerate dehydrogenase E2 component (dihydrolipoyl transacylase): Dbct.
* L-Alanine <=> Pyruvate. L-Alanine + Glyoxylate <=> Pyruvate + Glycine (R00369, EC 2.6.1.44). Catalysed by alanine-glyoxylate transaminase / (R)-3-amino-2-methylpropionate-pyruvate transaminase: 139050987.
* Links 2-Oxo-5-methylthiopentanoic acid and Homomethionine. 2-Oxo-5-methylthiopentanoic acid + L-Amino acid <=> Homomethionine + 2-Oxo acid (R08622, EC 2.6.1.-). Catalysed by branched-chain amino acid aminotransferase: Bcat.
* Links 2-Oxo-6-methylthiohexanoic acid and Dihomomethionine. 2-Oxo-6-methylthiohexanoic acid + L-Amino acid <=> Dihomomethionine + 2-Oxo acid (R08626, EC 2.6.1.-). Catalysed by branched-chain amino acid aminotransferase: Bcat.

## Modules complete in this genome
* Citrate cycle, first carbon oxidation, oxaloacetate => 2-oxoglutarate (M00010)
* Citrate cycle, second carbon oxidation, 2-oxoglutarate => oxaloacetate (M00011)
* Pyruvate oxidation, pyruvate => acetyl-CoA (M00307)
